One subsystem of Lactobacillus brevis strain JK09-- (Tjmoutinho/Lactobacillus), a genome-scale metabolic model of Levilactobacillus brevis: 6 reactions and 1 gene.
The model file names no subsystems; reactions are grouped by the subsystem or pathway that their identifiers have in BiGG, VMH, KEGG or MetaCyc, so a group may be only a fragment of its pathway.

1. hydroxycinnamoyl-CoA:anthocyanidin 3,5-diglucoside 5-O-glucoside-6'''-O-hydroxycinnamoyltransferase, EC 2.3.1.153
   4-Coumaroyl-CoA + Pelargonin <=> CoA + Pelargonidin 3-O-beta-D-glucoside 5-O-(6-coumaroyl-beta-D-glucoside)  (cytosol)
   Genes: 1580_._132_._peg_._128

2. hydroxycinnamoyl-CoA:anthocyanidin 3,5-diglucoside 5-O-glucoside-6'''-O-hydroxycinnamoyltransferase, EC 2.3.1.153
   Caffeoyl-CoA + Cyanin <=> CoA + Cyanidin 3-glucoside 5-caffeoylglucoside  (cytosol)
   Genes: 1580_._132_._peg_._128

3. hydroxycinnamoyl-CoA:anthocyanidin 3,5-diglucoside 5-O-glucoside-6'''-O-hydroxycinnamoyltransferase, EC 2.3.1.153
   Caffeoyl-CoA + Delphin <=> CoA + Delphinidin 3-glucoside 5-caffoyl-glucoside  (cytosol)
   Genes: 1580_._132_._peg_._128

4. hydroxycinnamoyl-CoA:anthocyanidin 3,5-diglucoside 5-O-glucoside-6'''-O-hydroxycinnamoyltransferase, EC 2.3.1.153
   4-Coumaroyl-CoA + Delphin <=> CoA + Delphinidin 3-O-beta-D-glucoside 5-O-(6-coumaroyl-beta-D-glucoside)  (cytosol)
   Genes: 1580_._132_._peg_._128

5. hydroxycinnamoyl-CoA:anthocyanidin 3,5-diglucoside 5-O-glucoside-6'''-O-hydroxycinnamoyltransferase, EC 2.3.1.153
   Caffeoyl-CoA + Pelargonin <=> CoA + Pelargonidin 3-glucoside 5-caffeoylglucoside  (cytosol)
   Genes: 1580_._132_._peg_._128

6. hydroxycinnamoyl-CoA:anthocyanidin 3,5-diglucoside 5-O-glucoside-6'''-O-hydroxycinnamoyltransferase, EC 2.3.1.153
   4-Coumaroyl-CoA + Cyanin <=> CoA + Cyanidin 3-O-beta-D-glucoside 5-O-(6-coumaroyl-beta-D-glucoside)  (cytosol)
   Genes: 1580_._132_._peg_._128

Subsystem: Anthocyanin biosynthesis